CG (cumbof/muODE): thiamine diphosphate biosynthesis III (Staphylococcus)
Organism: an organism or community that the file does not name
3 reactions and 2 genes.

- 4-Methyl-5--2-phosphoethyl-thiazole + 4-Amino-2-methyl-5-diphosphomethylpyrimidine → PPi + Thiamine phosphate in the cytosol. 2-methyl-4-amino-5-hydroxymethylpyrimidine-diphosphate:4-methyl-5-(2-phosphoethyl)-thiazole 2-methyl-4-aminopyridine-5-methenyltransferase (EC 2.5.1.3), encoded by CP102272_1_4327.
- H2O + Thiamine phosphate → Phosphate + Thiamin in the cytosol. thiamin monophosphate phosphohydrolase (EC 3.1.3.100), encoded by CP102272_1_3254.
- H+ + 4-Amino-2-methyl-5-diphosphomethylpyrimidine + 2-(2-Carboxy-4-methylthiazol-5-yl)ethyl phosphate → PPi + CO2 + Thiamine phosphate in the cytosol. thiamine-phosphate diphosphorylase (EC 2.5.1.3), encoded by CP102272_1_4327.